A KEGG organism pathway
Organism: Escherichia coli ATCC 8739 (Prokaryotes > Bacteria > Enterobacteria > Escherichia)
Derived from the reference map by orthology, which does not show that the pathway is active here.

Reaction sequence 1:
1. Acetyl-CoA + Oxaloacetate <=> Citrate. Citrate + CoA <=> Acetyl-CoA + H2O + Oxaloacetate (R00351, EC 2.3.3.1, 2.3.3.5). Catalysed by citrate synthase: EcolC_2935; 2-methylcitrate synthase: EcolC_3292.
2. Citrate <=> Isocitrate. Citrate <=> cis-Aconitate + H2O (R01325, EC 4.2.1.3). Catalysed by aconitate hydratase 2 / 2-methylisocitrate dehydratase: EcolC_3541; aconitate hydratase A / 2-methylisocitrate dehydratase: EcolC_2350. Then: Isocitrate <=> cis-Aconitate + H2O (R01900, EC 4.2.1.3). Catalysed by aconitate hydratase 2 / 2-methylisocitrate dehydratase: EcolC_3541; aconitate hydratase A / 2-methylisocitrate dehydratase: EcolC_2350. Alternatively: Citrate <=> Isocitrate (R01324, EC 4.2.1.3). Catalysed by aconitate hydratase 2 / 2-methylisocitrate dehydratase: EcolC_3541; aconitate hydratase A / 2-methylisocitrate dehydratase: EcolC_2350.
3. Isocitrate => 2-Oxoglutarate. Isocitrate + NADP+ <=> Oxalosuccinate + NADPH + H+ (R01899, EC 1.1.1.42). Catalysed by isocitrate dehydrogenase: EcolC_2467. Then: Oxalosuccinate <=> 2-Oxoglutarate + CO2 (R00268, EC 1.1.1.42). Catalysed by isocitrate dehydrogenase: EcolC_2467. Alternatively: Isocitrate + NADP+ <=> 2-Oxoglutarate + CO2 + NADPH + H+ (R00267, EC 1.1.1.42). Catalysed by isocitrate dehydrogenase: EcolC_2467.
4. 2-Oxoglutarate + Enzyme N6-(lipoyl)lysine => [Dihydrolipoyllysine-residue succinyltransferase] S-succinyldihydrolipoyllysine. 2-Oxoglutarate + Thiamin diphosphate <=> 3-Carboxy-1-hydroxypropyl-ThPP + CO2 (R00621, EC 1.2.4.2). Catalysed by 2-oxoglutarate dehydrogenase E1 component: EcolC_2930. Then: 3-Carboxy-1-hydroxypropyl-ThPP + Enzyme N6-(lipoyl)lysine <=> [Dihydrolipoyllysine-residue succinyltransferase] S-succinyldihydrolipoyllysine + Thiamin diphosphate (R03316, EC 1.2.4.2). Catalysed by 2-oxoglutarate dehydrogenase E1 component: EcolC_2930. Alternatively: 2-Oxoglutarate + Enzyme N6-(lipoyl)lysine <=> [Dihydrolipoyllysine-residue succinyltransferase] S-succinyldihydrolipoyllysine + CO2 (R01700, EC 1.2.4.2). Catalysed by 2-oxoglutarate dehydrogenase E1 component: EcolC_2930.
5. [Dihydrolipoyllysine-residue succinyltransferase] S-succinyldihydrolipoyllysine <=> Succinyl-CoA + Enzyme N6-(dihydrolipoyl)lysine. Succinyl-CoA + Enzyme N6-(dihydrolipoyl)lysine <=> CoA + [Dihydrolipoyllysine-residue succinyltransferase] S-succinyldihydrolipoyllysine (R02570, EC 2.3.1.61). Catalysed by 2-oxoglutarate dehydrogenase E2 component (dihydrolipoamide succinyltransferase): EcolC_2929.
6. Enzyme N6-(dihydrolipoyl)lysine <=> Enzyme N6-(lipoyl)lysine. Enzyme N6-(dihydrolipoyl)lysine + NAD+ <=> Enzyme N6-(lipoyl)lysine + NADH + H+ (R07618, EC 1.8.1.4). Catalysed by dihydrolipoyl dehydrogenase: EcolC_3543.
7. Succinyl-CoA <=> Succinate. ATP + Succinate + CoA <=> ADP + Orthophosphate + Succinyl-CoA (R00405, EC 6.2.1.5). Catalysed by succinyl-CoA synthetase alpha subunit: EcolC_2927; succinyl-CoA synthetase beta subunit: EcolC_2928.
8. Succinate <=> Fumarate. Quinone + Succinate <=> Hydroquinone + Fumarate (R02164, EC 1.3.5.1). Catalysed by succinate dehydrogenase flavoprotein subunit: EcolC_2932; succinate dehydrogenase iron-sulfur subunit: EcolC_2931; succinate dehydrogenase cytochrome b subunit: EcolC_2934; succinate dehydrogenase membrane anchor subunit: EcolC_2933; succinate dehydrogenase flavoprotein subunit: EcolC_3856; succinate dehydrogenase iron-sulfur subunit: EcolC_3857; succinate dehydrogenase subunit C: EcolC_3858; succinate dehydrogenase subunit D: EcolC_3859.
9. Fumarate <=> (S)-Malate. (S)-Malate <=> Fumarate + H2O (R01082, EC 4.2.1.2). Catalysed by fumarate hydratase D: EcolC_1956; fumarate hydratase, class I: EcolC_2018, EcolC_3905; fumarate hydratase, class II: EcolC_2019; fumarate hydratase E: EcolC_0781.
10. (S)-Malate => Oxaloacetate. (S)-Malate + NAD+ <=> Oxaloacetate + NADH + H+ (R00342, EC 1.1.1.37). Catalysed by malate dehydrogenase: EcolC_0470. Alternatively: (S)-Malate + Quinone <=> Oxaloacetate + Hydroquinone (R00361, EC 1.1.5.4). Catalysed by malate dehydrogenase (quinone): EcolC_1440.

Reaction sequence 2:
1. Pyruvate + Thiamin diphosphate => 2-(alpha-Hydroxyethyl)thiamine diphosphate. Pyruvate + Thiamin diphosphate <=> 2-(alpha-Hydroxyethyl)thiamine diphosphate + CO2 (R00014, EC 1.2.4.1). Catalysed by pyruvate dehydrogenase E1 component: EcolC_3545.
2. 2-(alpha-Hydroxyethyl)thiamine diphosphate + Enzyme N6-(lipoyl)lysine <=> [Dihydrolipoyllysine-residue acetyltransferase] S-acetyldihydrolipoyllysine + Thiamin diphosphate (R03270, EC 1.2.4.1). Catalysed by pyruvate dehydrogenase E1 component: EcolC_3545.
3. [Dihydrolipoyllysine-residue acetyltransferase] S-acetyldihydrolipoyllysine <=> Acetyl-CoA + Enzyme N6-(dihydrolipoyl)lysine. Acetyl-CoA + Enzyme N6-(dihydrolipoyl)lysine <=> CoA + [Dihydrolipoyllysine-residue acetyltransferase] S-acetyldihydrolipoyllysine (R02569, EC 2.3.1.12). Catalysed by pyruvate dehydrogenase E2 component (dihydrolipoyllysine-residue acetyltransferase): EcolC_3544.
  Alternative to steps 1-3: Pyruvate => Acetyl-CoA. Pyruvate + CoA + NAD+ <=> Acetyl-CoA + CO2 + NADH + H+ (R00209, EC 1.2.1.104). Catalysed by pyruvate dehydrogenase E1 component: EcolC_3545; dihydrolipoyl dehydrogenase: EcolC_3543; pyruvate dehydrogenase E2 component (dihydrolipoyllysine-residue acetyltransferase): EcolC_3544. Alternatively: 2 Reduced ferredoxin + Acetyl-CoA + CO2 + 2 H+ <=> 2 Oxidized ferredoxin + Pyruvate + CoA (R01196, EC 1.2.7.1). Catalysed by pyruvate-ferredoxin/flavodoxin oxidoreductase: EcolC_2278. Alternatively: Pyruvate + CoA + Oxidized flavodoxin <=> Acetyl-CoA + CO2 + Reduced flavodoxin (R10866, EC 1.2.8.1). Catalysed by pyruvate-ferredoxin/flavodoxin oxidoreductase: EcolC_2278.
4. Enzyme N6-(dihydrolipoyl)lysine <=> Enzyme N6-(lipoyl)lysine. Reaction R07618 (EcolC_3543), as in step 6 of reaction sequence 1.

Further reactions:
  Oxaloacetate => Phosphoenolpyruvate. ATP + Oxaloacetate <=> ADP + Phosphoenolpyruvate + CO2 (R00341, EC 4.1.1.49). Catalysed by phosphoenolpyruvate carboxykinase (ATP): EcolC_0310.

This pathway is Citrate cycle (TCA cycle) - Escherichia coli ATCC 8739.
KEGG pathway ecl00020
Class: Metabolism > Carbohydrate metabolism

Modules complete in this genome:
  Citrate cycle, first carbon oxidation, oxaloacetate => 2-oxoglutarate (M00010)
  Citrate cycle, second carbon oxidation, 2-oxoglutarate => oxaloacetate (M00011)
  Gluconeogenesis, oxaloacetate => fructose-6P (M00003)
  Citrate cycle (TCA cycle, Krebs cycle) (M00009)
  Pyruvate oxidation, pyruvate => acetyl-CoA (M00307)
  Methylcitrate cycle (M00982)
